One subsystem of Path2Models BMID000000141871, a genome-scale metabolic model of Xenorhabdus bovienii (strain SS-2004): 35 reactions and 57 genes.
The model assigns no subsystems; reactions are grouped by the KEGG pathway of their KEGG reaction, so a group may be only a fragment of its pathway. Arrows are two-way because the pipeline did not curate directions.

reaction | equation | compartment | EC | gene rule | PMID
L-serine hydro-lyase (adding homocysteine; L-cystathionine-forming) | H2O + L-cystathionine dizwitterion ⇌ homocysteine zwitterion + L-serine | intracellular | 4.2.1.22 | XBJ1_3501 | -
Trimethylaminoacetate:L-homosysteine S-methyltransferase | homocysteine zwitterion + betaine ⇌ N,N-dimethylglycine zwitterion + L-methionine zwitterion | intracellular | 2.1.1.5 | XBJ1_0499 | -
O-phospho-L-serine phosphohydrolase | H2O + O-phospho-L-serine ⇌ L-serine + phosphate | intracellular | 3.1.3.2, 3.1.3.26, 3.1.3.3, 3.1.3.8 | XBJ1_3529 or MetaCyc_GHLH_3525_MONOMER | -
5,10-Methylenetetrahydrofolate:glycine hydroxymethyltransferase | (6R)-5,10-methylenetetrahydrofolate + H2O + glycine ⇌ L-serine + (6S)-5,6,7,8-tetrahydrofolate | intracellular | 2.1.2.1 | XBJ1_3033 or XBJ1_3436 or MetaCyc_GHLH_3015_MONOMER | -
L-serine ammonia-lyase | NH4(+) + pyruvate ⇌ L-serine | intracellular | 4.2.1.13, 4.3.1.15, 4.3.1.17, 4.3.1.19 | XBJ1_2564 or XBJ1_0484 or XBJ1_4191 or MetaCyc_GHLH_2551_MONOMER | -
CDP-diacylglycerol:L-serine 3-phosphatidyltransferase | H(+) + CMP + 3-sn-phosphatidyl-L-serine ⇌ a CDP-diacylglycerol + L-serine | intracellular | 2.7.8.8 | XBJ1_3251 or MetaCyc_GHLH_3244_MONOMER | -
L-serine hydro-lyase [adding 1-C-(indol-3-yl)glycerol 3-phosphate; L-tryptophan and glyceraldehyde-3-phosphate-forming] | H2O + D-glyceraldehyde 3-phosphate + L-tryptophan zwitterion ⇌ L-serine + (1S,2R)-1-C-(indol-3-yl)glycerol 3-phosphate(2-) | intracellular | 4.2.1.20 | XBJ1_2274 or XBJ1_2275 or MetaCyc_GHLH_2260_MONOMER or MetaCyc_GHLH_2261_MONOMER | -
L-serine hydro-lyase (adding hydrogen sulfide, L-cysteine-forming) | H2O + L-cysteine zwitterion ⇌ H(+) + L-serine + hydrogen sulfide | intracellular | 4.2.1.22, 4.4.1.1 | XBJ1_3501 | -
L-Serine:glyoxylate aminotransferase | L-serine + glyoxylate ⇌ glycine + 3-hydroxypyruvate | intracellular | 2.6.1.45 | XBJ1_3033 | -
Acetyl-CoA:glycine C-acetyltransferase | H(+) + CoA + L-2-amino-3-oxobutanoate ⇌ acetyl-CoA(4-) + glycine | intracellular | 2.3.1.29, 2.3.1.37 | XBJ1_4337 or MetaCyc_GHLH_4336_MONOMER | -
glycine:lipoylprotein oxidoreductase (decarboxylating and acceptor-aminomethylating) | CO(2) + S(8)-aminomethyldihydrolipoylprotein ⇌ glycine + lipoylprotein | intracellular | 1.4.4.2 | XBJ1_3434 | -
sarcosine:oxygen oxidoreductase (demethylating) | H2O + sarcosine + dioxygen ⇌ hydrogen peroxide + glycine + formaldehyde | intracellular | 1.5.3.1 | MetaCyc_GHLH_84_MONOMER | -
dihydrolipoylprotein:NAD+ oxidoreductase | H(+) + NADH(2-) + lipoylprotein ⇌ dihydrolipoylprotein + NAD(+) | intracellular | 1.8.1.4 | XBJ1_3453 | -
S-aminomethyldihydrolipoylprotein:(6S)-tetrahydrofolate aminomethyltransferase (ammonia-forming) | NH4(+) + dihydrolipoylprotein + (6R)-5,10-methylenetetrahydrofolate ⇌ (6S)-5,6,7,8-tetrahydrofolate + S(8)-aminomethyldihydrolipoylprotein | intracellular | 2.1.2.10 | XBJ1_3436 or XBJ1_3033 | -
p-cumic alcohol:NAD+ oxidoreductase | H2O + betaine aldehyde + NAD(+) ⇌ 2 H(+) + NADH(2-) + betaine | intracellular | 1.2.1.3, 1.2.1.8 | XBJ1_0079 or XBJ1_3307 or MetaCyc_GHLH_868_MONOMER or MetaCyc_GHLH_3303_MONOMER | -
p-Cumic alcohol:NADP+ oxidoreductase | H2O + betaine aldehyde + NADP(+) ⇌ 2 H(+) + betaine + NADPH | intracellular | 1.2.1.8 | XBJ1_0079 or XBJ1_3307 | -
3-Phospho-D-glycerate:NAD+ 2-oxidoreductase | H(+) + NADH(2-) + 3-phospho-hydroxypyruvate ⇌ 3-phospho-D-glycerate + NAD(+) | intracellular | 1.1.1.95 | XBJ1_3444 or MetaCyc_GHLH_3440_MONOMER | -
2-Phospho-D-glycerate 2,3-phosphomutase | 3-phospho-D-glycerate ⇌ 2-phospho-D-glycerate | intracellular | 5.4.2.1, 5.4.2.4 | XBJ1_1038 or XBJ1_3521 or MetaCyc_GHLH_1037_MONOMER or MetaCyc_GHLH_3517_MONOMER | -
ATP:(R)-glycerate 2-phosphotransferase | H(+) + 2-phospho-D-glycerate + ADP ⇌ D-glycerate + ATP | intracellular | 2.7.1.165, 2.7.1.31 | MetaCyc_GHLH_552_MONOMER | -
ATP:(R)-glycerate 3-phosphotransferase | H(+) + 3-phospho-D-glycerate + ADP ⇌ D-glycerate + ATP | intracellular | 2.7.1.31 | XBJ1_0557 or MetaCyc_GHLH_552_MONOMER | -
D-Glycerate:NAD+ 2-oxidoreductase | H(+) + NADH(2-) + 3-hydroxypyruvate ⇌ D-glycerate + NAD(+) | intracellular | 1.1.1.26, 1.1.1.29, 1.1.1.79, 1.1.1.81 | XBJ1_2213 | -
D-Glycerate:NADP+ 2-oxidoreductase | H(+) + 3-hydroxypyruvate + NADPH ⇌ D-glycerate + NADP(+) | intracellular | 1.1.1.79, 1.1.1.81, 1.1.1.92 | XBJ1_2213 or MetaCyc_GHLH_2201_MONOMER | -
L-Aspartate-4-semialdehyde:NADP+ oxidoreductase (phosphorylating) | H(+) + 4-phosphonato-L-aspartic acid(2-) + NADPH ⇌ L-aspartate 4-semialdehyde + NADP(+) + phosphate | intracellular | 1.2.1.11 | XBJ1_0008 or MetaCyc_GHLH_8_MONOMER | -
L-Homoserine:NAD+ oxidoreductase | H(+) + NADH(2-) + L-aspartate 4-semialdehyde ⇌ L-homoserine zwitterion + NAD(+) | intracellular | 1.1.1.3 | XBJ1_3515 or XBJ1_4276 | -
ATP:L-homoserine O-phosphotransferase | H(+) + O-phosphonato-L-homoserine(2-) + ADP ⇌ ATP + L-homoserine zwitterion | intracellular | 2.7.1.39 | XBJ1_3514 or MetaCyc_GHLH_3510_MONOMER | -
L-homoserine:NADP+ oxidoreductase | H(+) + L-aspartate 4-semialdehyde + NADPH ⇌ L-homoserine zwitterion + NADP(+) | intracellular | 1.1.1.3 | XBJ1_3515 or XBJ1_4276 or MetaCyc_GHLH_3511_MONOMER or MetaCyc_GHLH_4279_MONOMER | -
R08558 | H(+) + betaine aldehyde + NADPH ⇌ NADP(+) + choline | intracellular | 1.1.1.-, 1.1.1.1 | XBJ1_3308 | -
choline:acceptor 1-oxidoreductase | choline + an oxidized electron acceptor ⇌ AH2 + betaine aldehyde | intracellular | 1.1.99.1 | XBJ1_3308 or MetaCyc_GHLH_1736_MONOMER or MetaCyc_GHLH_3304_MONOMER | -
R08557 | H(+) + NADH(2-) + betaine aldehyde ⇌ NAD(+) + choline | intracellular | 1.1.1.-, 1.1.1.1, 1.1.99.1 | XBJ1_3308 | -
L-threonine:NAD+ oxidoreductase | 2 H(+) + NADH(2-) + L-2-amino-3-oxobutanoate ⇌ L-threonine zwitterion + NAD(+) | intracellular | 1.1.1.103 | XBJ1_4336 or MetaCyc_GHLH_4335_MONOMER | -
L-threonine ammonia-lyase (2-oxobutanoate-forming) | NH4(+) + 2-oxobutanoate ⇌ L-threonine zwitterion | intracellular | 4.3.1.19 | XBJ1_0484 or XBJ1_4191 or MetaCyc_GHLH_480_MONOMER or MetaCyc_GHLH_4186_MONOMER | -
O-phospho-L-homoserine phosphate-lyase (adding water;L-threonine-forming) | O-phosphonato-L-homoserine(2-) + H2O ⇌ L-threonine zwitterion + phosphate | intracellular | 4.2.3.1, 4.2.99.2 | XBJ1_3513 or MetaCyc_GHLH_3509_MONOMER | -
ATP:L-aspartate 4-phosphotransferase | ATP + L-aspartate(1-) ⇌ 4-phosphonato-L-aspartic acid(2-) + ADP | intracellular | 2.7.2.4 | XBJ1_3515 or XBJ1_4003 or XBJ1_4276 or MetaCyc_GHLH_3997_MONOMER | -
3-Phosphoserine:2-oxoglutarate aminotransferase | 2-oxoglutarate + O-phospho-L-serine ⇌ 3-phospho-hydroxypyruvate + L-glutamate | intracellular | 2.6.1.52 | XBJ1_0817 or MetaCyc_GHLH_817_MONOMER | -
aminoacetone:oxygen oxidoreductase(deaminating) | NH4(+) + hydrogen peroxide + methylglyoxal ⇌ ammonioacetone + H2O + dioxygen | intracellular | 1.4.3.21, 1.4.3.4 | - | -

Subsystem: Glycine, serine and threonine metabolism